Pathway: Purine metabolism - Wolbachia endosymbiont of Cruorifilaria tuberocauda
KEGG pathway wet00230
Organism: Wolbachia endosymbiont of Cruorifilaria tuberocauda (Prokaryotes > Bacteria > Alphaproteobacteria > Wolbachia)
The steps and any description are KEGG's general ones. This genome's genes are matched to them by orthology.
Class: Metabolism > Nucleotide metabolism

## De novo purine biosynthesis, PRPP + glutamine => IMP (module M00048, complete in this genome)
1) 5-Phospho-alpha-D-ribose 1-diphosphate + L-Glutamine => 5-Phosphoribosylamine. 5-Phosphoribosylamine + Diphosphate + L-Glutamate <=> L-Glutamine + 5-Phospho-alpha-D-ribose 1-diphosphate + H2O (R01072, EC 2.4.2.14). Catalysed by amidophosphoribosyltransferase: GOY13_02570.
2) 5-Phosphoribosylamine => 5'-Phosphoribosylglycinamide. ATP + 5-Phosphoribosylamine + Glycine <=> ADP + Orthophosphate + 5'-Phosphoribosylglycinamide (R04144, EC 6.3.4.13). Catalysed by phosphoribosylamine---glycine ligase: purD (GOY13_00520).
3) 5'-Phosphoribosylglycinamide => 5'-Phosphoribosyl-N-formylglycinamide. 10-Formyltetrahydrofolate + 5'-Phosphoribosylglycinamide <=> Tetrahydrofolate + 5'-Phosphoribosyl-N-formylglycinamide (R04325, EC 2.1.2.2). Catalysed by phosphoribosylglycinamide formyltransferase 1: GOY13_00500.
4) 5'-Phosphoribosyl-N-formylglycinamide => 2-(Formamido)-N1-(5'-phosphoribosyl)acetamidine. ATP + 5'-Phosphoribosyl-N-formylglycinamide + L-Glutamine + H2O <=> ADP + Orthophosphate + 2-(Formamido)-N1-(5'-phosphoribosyl)acetamidine + L-Glutamate (R04463, EC 6.3.5.3). Catalysed by phosphoribosylformylglycinamidine synthase subunit PurQ / glutaminase: GOY13_00595; phosphoribosylformylglycinamidine synthase subunit PurSL: GOY13_02560.
5) 2-(Formamido)-N1-(5'-phosphoribosyl)acetamidine => Aminoimidazole ribotide. ATP + 2-(Formamido)-N1-(5'-phosphoribosyl)acetamidine <=> ADP + Orthophosphate + Aminoimidazole ribotide (R04208, EC 6.3.3.1). Catalysed by phosphoribosylformylglycinamidine cyclo-ligase: GOY13_00570.
6) Aminoimidazole ribotide => 5-Carboxyamino-1-(5-phospho-D-ribosyl)imidazole. ATP + Aminoimidazole ribotide + HCO3- <=> ADP + Orthophosphate + 5-Carboxyamino-1-(5-phospho-D-ribosyl)imidazole (R07404, EC 6.3.4.18). Catalysed by 5-(carboxyamino)imidazole ribonucleotide synthase: GOY13_00855.
7) 5-Carboxyamino-1-(5-phospho-D-ribosyl)imidazole <=> 1-(5-Phospho-D-ribosyl)-5-amino-4-imidazolecarboxylate (R07405, EC 5.4.99.18). Catalysed by 5-(carboxyamino)imidazole ribonucleotide mutase: purE (GOY13_02990).
8) 1-(5-Phospho-D-ribosyl)-5-amino-4-imidazolecarboxylate <=> 1-(5'-Phosphoribosyl)-5-amino-4-(N-succinocarboxamide)-imidazole. ATP + 1-(5-Phospho-D-ribosyl)-5-amino-4-imidazolecarboxylate + L-Aspartate <=> ADP + Orthophosphate + 1-(5'-Phosphoribosyl)-5-amino-4-(N-succinocarboxamide)-imidazole (R04591, EC 6.3.2.6). Catalysed by phosphoribosylaminoimidazole-succinocarboxamide synthase: GOY13_00575.
9) 1-(5'-Phosphoribosyl)-5-amino-4-(N-succinocarboxamide)-imidazole <=> 1-(5'-Phosphoribosyl)-5-amino-4-imidazolecarboxamide. 1-(5'-Phosphoribosyl)-5-amino-4-(N-succinocarboxamide)-imidazole <=> Fumarate + 1-(5'-Phosphoribosyl)-5-amino-4-imidazolecarboxamide (R04559, EC 4.3.2.2). Catalysed by adenylosuccinate lyase: GOY13_02255.
10) 1-(5'-Phosphoribosyl)-5-amino-4-imidazolecarboxamide => 1-(5'-Phosphoribosyl)-5-formamido-4-imidazolecarboxamide. 10-Formyltetrahydrofolate + 1-(5'-Phosphoribosyl)-5-amino-4-imidazolecarboxamide <=> Tetrahydrofolate + 1-(5'-Phosphoribosyl)-5-formamido-4-imidazolecarboxamide (R04560, EC 2.1.2.3). Catalysed by phosphoribosylaminoimidazolecarboxamide formyltransferase / IMP cyclohydrolase: purH (GOY13_00055).
11) 1-(5'-Phosphoribosyl)-5-formamido-4-imidazolecarboxamide <=> IMP. IMP + H2O <=> 1-(5'-Phosphoribosyl)-5-formamido-4-imidazolecarboxamide (R01127, EC 3.5.4.10). Catalysed by phosphoribosylaminoimidazolecarboxamide formyltransferase / IMP cyclohydrolase: purH.

## Guanine ribonucleotide biosynthesis, IMP => GDP,GTP (module M00050, complete in this genome)
1) IMP => Xanthosine 5'-phosphate. IMP + NAD+ + H2O <=> Xanthosine 5'-phosphate + NADH + H+ (R01130, EC 1.1.1.205). Catalysed by IMP dehydrogenase: guaB (GOY13_03160).
2) Xanthosine 5'-phosphate => GMP. ATP + Xanthosine 5'-phosphate + Ammonia <=> AMP + Diphosphate + GMP (R01230, EC 6.3.5.2). Catalysed by GMP synthase (glutamine-hydrolysing): guaA (GOY13_00515). Alternatively: ATP + Xanthosine 5'-phosphate + L-Glutamine + H2O <=> AMP + Diphosphate + GMP + L-Glutamate (R01231, EC 6.3.5.2). Catalysed by GMP synthase (glutamine-hydrolysing): guaA.
3) GMP <=> GDP. ATP + GMP <=> ADP + GDP (R00332, EC 2.7.4.8). Catalysed by guanylate kinase: GOY13_03180.
4) GDP <=> GTP. ATP + GDP <=> ADP + GTP (R00330, EC 2.7.4.6). Catalysed by nucleoside-diphosphate kinase: GOY13_01775.

## Adenine ribonucleotide biosynthesis, IMP => ADP,ATP (module M00049, complete in this genome)
1) IMP => N6-(1,2-Dicarboxyethyl)-AMP. GTP + IMP + L-Aspartate <=> GDP + Orthophosphate + N6-(1,2-Dicarboxyethyl)-AMP (R01135, EC 6.3.4.4). Catalysed by adenylosuccinate synthase: GOY13_01610.
2) N6-(1,2-Dicarboxyethyl)-AMP => AMP. N6-(1,2-Dicarboxyethyl)-AMP <=> Fumarate + AMP (R01083, EC 4.3.2.2). Catalysed by adenylosuccinate lyase: GOY13_02255.
3) AMP <=> ADP. ATP + AMP <=> 2 ADP (R00127, EC 2.7.4.3). Catalysed by adenylate kinase: GOY13_01420.
4) ADP <=> ATP. ATP + NDP <=> ADP + Nucleoside triphosphate (R00331, EC 2.7.4.6). Catalysed by nucleoside-diphosphate kinase: GOY13_01775.

## Deoxyribonucleotide biosynthesis, ADP/GDP/CDP/UDP => dATP/dGTP/dCTP/dUTP (module M00053, complete in this genome)
1) ADP => dADP. dADP + Thioredoxin disulfide + H2O <=> Thioredoxin + ADP (R02017, EC 1.17.4.1). Catalysed by ribonucleoside-diphosphate reductase alpha chain: GOY13_03445; ribonucleoside-diphosphate reductase beta chain: GOY13_01085.
2) dADP <=> dATP. ATP + dADP <=> ADP + dATP (R01137, EC 2.7.4.6). Catalysed by nucleoside-diphosphate kinase: GOY13_01775.
3) New starting compound: GDP => dGDP. dGDP + Thioredoxin disulfide + H2O <=> GDP + Thioredoxin (R02019, EC 1.17.4.1). Catalysed by ribonucleoside-diphosphate reductase alpha chain: GOY13_03445; ribonucleoside-diphosphate reductase beta chain: GOY13_01085.
4) dGDP <=> dGTP. ATP + dGDP <=> ADP + dGTP (R01857, EC 2.7.4.6). Catalysed by nucleoside-diphosphate kinase: GOY13_01775.
5) New starting compound: CDP => dCDP. dCDP + Thioredoxin disulfide + H2O <=> Thioredoxin + CDP (R02024, EC 1.17.4.1). Catalysed by ribonucleoside-diphosphate reductase alpha chain: GOY13_03445; ribonucleoside-diphosphate reductase beta chain: GOY13_01085.
6) dCDP => dCTP. ATP + dCDP <=> ADP + dCTP (R02326, EC 2.7.4.6). Catalysed by nucleoside-diphosphate kinase: GOY13_01775.
7) New starting compound: UDP => dUDP. dUDP + Thioredoxin disulfide + H2O <=> Thioredoxin + UDP (R02018, EC 1.17.4.1). Catalysed by ribonucleoside-diphosphate reductase alpha chain: GOY13_03445; ribonucleoside-diphosphate reductase beta chain: GOY13_01085.
8) dUDP => dUTP. ATP + dUDP <=> ADP + dUTP (R02331, EC 2.7.4.6). Catalysed by nucleoside-diphosphate kinase: GOY13_01775.

## Further reactions
IMP => Inosine. IMP + H2O <=> Inosine + Orthophosphate (R01126, EC 3.1.3.5). Catalysed by 5'/3'-nucleotidase: surE (GOY13_01645).
AMP => Adenosine. AMP + H2O <=> Adenosine + Orthophosphate (R00183, EC 3.1.3.5). Catalysed by 5'/3'-nucleotidase: surE.
GMP => Guanosine. GMP + H2O <=> Guanosine + Orthophosphate (R01227, EC 3.1.3.5). Catalysed by 5'/3'-nucleotidase: surE.
D-Ribose 5-phosphate => 5-Phospho-alpha-D-ribose 1-diphosphate. ATP + D-Ribose 5-phosphate <=> AMP + 5-Phospho-alpha-D-ribose 1-diphosphate (R01049, EC 2.7.6.1). Catalysed by ribose-phosphate pyrophosphokinase: prs (GOY13_00690).
dAMP <=> dADP. ATP + dAMP <=> ADP + dADP (R01547, EC 2.7.4.3). Catalysed by adenylate kinase: GOY13_01420.
dAMP <=> Deoxyadenosine. dAMP + H2O <=> Deoxyadenosine + Orthophosphate (R02088, EC 3.1.3.5). Catalysed by 5'/3'-nucleotidase: surE.
Xanthosine 5'-phosphate => Xanthosine. Xanthosine 5'-phosphate + H2O <=> Xanthosine + Orthophosphate (R02719, EC 3.1.3.5). Catalysed by 5'/3'-nucleotidase: surE.
dGMP <=> Deoxyguanosine. dGMP + H2O <=> Deoxyguanosine + Orthophosphate (R01968, EC 3.1.3.5). Catalysed by 5'/3'-nucleotidase: surE.
dGMP <=> dGDP. ATP + dGMP <=> ADP + dGDP (R02090, EC 2.7.4.8). Catalysed by guanylate kinase: GOY13_03180.
N6-Succino-2-amino-2'-deoxyadenylate => dZMP. N6-Succino-2-amino-2'-deoxyadenylate <=> dZMP + Fumarate (R12851, EC 4.3.2.2). Catalysed by adenylosuccinate lyase: GOY13_02255.
dZMP => dZDP. dZMP + ATP <=> dZDP + ADP (R12852, EC 2.7.4.8). Catalysed by guanylate kinase: GOY13_03180.
dZDP => dZTP. dZDP + ATP <=> dZTP + ADP (R12853, EC 2.7.4.6). Catalysed by nucleoside-diphosphate kinase: GOY13_01775.
dGTP => Deoxyguanosine. dGTP + H2O <=> Deoxyguanosine + Triphosphate (R01856, EC 3.1.5.1). Catalysed by dGTPase: GOY13_02760.
IDP <=> ITP. ATP + IDP <=> ADP + ITP (R00722, EC 2.7.4.6). Catalysed by nucleoside-diphosphate kinase: GOY13_01775.
dIDP <=> dITP. ATP + dIDP <=> ADP + dITP (R03530, EC 2.7.4.6). Catalysed by nucleoside-diphosphate kinase: GOY13_01775.
3'-AMP => Adenosine. 3'-AMP + H2O <=> Adenosine + Orthophosphate (R01562, EC 3.1.3.6). Catalysed by 5'/3'-nucleotidase: surE.
Guanosine 3'-phosphate => Guanosine. Guanosine 3'-phosphate + H2O <=> Guanosine + Orthophosphate (R02148, EC 3.1.3.6). Catalysed by 5'/3'-nucleotidase: surE.

## Modules complete in this genome
De novo purine biosynthesis, PRPP + glutamine => IMP (M00048)
Adenine ribonucleotide biosynthesis, IMP => ADP,ATP (M00049)
Guanine ribonucleotide biosynthesis, IMP => GDP,GTP (M00050)
Deoxyribonucleotide biosynthesis, ADP/GDP/CDP/UDP => dATP/dGTP/dCTP/dUTP (M00053)
PRPP biosynthesis, ribose-5P => PRPP (M00005)
